Alanine and aspartate metabolism in Enterococcus faecalis B594
Subsystem of AGORA2 Enterococcus faecalis B594, a genome-scale metabolic model of Enterococcus faecalis B594, version 2.01. It holds 6 reactions and 7 genes.

reaction | equation | compartment | EC | gene rule | PMID
Alanine glyoxylate aminotransferase (irreversible) | L-alanine + glyoxylate -> Glycine + Pyruvate | cytosol | 2.6.1.44 | SAW_RS17680 and SAW_RS17680 | -
Alanine Racemase | L-alanine <-> D-alanine | cytosol | 5.1.1.1 | 1157365.3.825.peg | -
D-alanine--D-alanine ligase (EC 6.3.2.4) | 2 D-alanine + ATP -> ADP + D-Alanyl-D-alanine + H+ + phosphate | cytosol | 6.3.2.4 | - | -
Argininosuccinate Lyase | N(omega)-(L-Arginino)succinate <-> L-arginine + Fumarate | cytosol | 4.3.2.1 | 1157365.3.2211_25.peg | -
L-Asparagine Amidohydrolase / Cyanoamino Acid Metabolism / Nitrogen Metabolism Ec:3.5.1.1 Ec:3.5.1.38 | L-asparagine + H2O -> L-aspartate + Ammonium | cytosol | 3.5.1.38 | 1157365.3.1129_15.peg | -
Aspartate Transaminase | 2-Oxoglutarate + L-aspartate <-> L-glutamate + Oxaloacetate | cytosol | 2.6.1.1 | 1157365.3.155.peg or 1157365.3.2221.peg or 1157365.3.866.peg | -

Genes: SAW_RS17680, 1157365.3.825.peg, 1157365.3.2211_25.peg, 1157365.3.155.peg, 1157365.3.2221.peg, 1157365.3.866.peg, 1157365.3.1129_15.peg